# Cardiolipin Biosynthesis CL(18:4(6Z,9Z,12Z,15Z)/18:4(6Z,9Z,12Z,15Z)/22:5(4Z,7Z,10Z,13Z,16Z)/18:4(6Z,9Z,12Z,15Z)) (SMP0220182)

Organism: Homo sapiens
Category: Metabolite Pathway / Metabolic

## Summary
Cardiolipin (CL) is an important component of the inner mitochondrial membrane where it constitutes about 20% of the total lipid composition. It is essential for the optimal function of numerous enzymes that are involved in mitochondrial energy metabolism (Wikipedia). Cardiolipin biosynthesis occurs mainly in the mitochondria, but there also exists an alternative synthesis route for CDP-diacylglycerol that takes place in the endoplasmic reticulum. This second route may supplement this pathway. All membrane-localized enzymes are coloured dark green in the image. First, dihydroxyacetone phosphate (or glycerone phosphate) from glycolysis is used by the cytosolic enzyme glycerol-3-phosphate dehydrogenase [NAD(+)] to synthesize sn-glycerol 3-phosphate. Second, the mitochondrial outer membrane enzyme glycerol-3-phosphate acyltransferase esterifies an acyl-group to the sn-1 position of sn-glycerol 3-phosphate to form 1-acyl-sn-glycerol 3-phosphate (lysophosphatidic acid or LPA). Third, the enzyme 1-acyl-sn-glycerol-3-phosphate acyltransferase converts LPA into phosphatidic acid (PA or 1,2-diacyl-sn-glycerol 3-phosphate) by esterifying an acyl-group to the sn-2 position of the glycerol backbone. PA is then transferred to the inner mitochondrial membrane to continue cardiolipin synthesis. Fourth, magnesium-dependent phosphatidate cytidylyltransferase catalyzes the conversion of PA into CDP-diacylglycerol. Fifth, CDP-diacylglycerol--glycerol-3-phosphate 3-phosphatidyltransferase synthesizes phosphatidylglycerophosphate (PGP). Sixth, phosphatidylglycerophosphatase and protein-tyrosine phosphatase dephosphorylates PGP to form phosphatidylglycerol (PG). Last, cardiolipin synthase catalyzes the synthesis of cardiolipin by transferring a phosphatidyl group from a second CDP-diacylglycerol to PG. It requires a divalent metal cation cofactor.

## Reactions among these elements
1. Dihydroxyacetone phosphate + NADH => Glycerol 3-phosphate + NAD; enzyme: Glycerol-3-phosphate dehydrogenase [NAD(+)], cytoplasmic (GPD1)
2. Stearidonoyl-CoA + Glycerol 3-phosphate => Coenzyme A + LysoPA(18:4(6Z,9Z,12Z,15Z)/0:0); enzyme: Glycerol-3-phosphate acyltransferase (GPAM)
3. LysoPA(18:4(6Z,9Z,12Z,15Z)/0:0) + Stearidonoyl-CoA => Coenzyme A + PA(18:4(6Z,9Z,12Z,15Z)/18:4(6Z,9Z,12Z,15Z)); enzyme: 1-Acyl-sn-glycerol-3-phosphate acyltransferase epsilon

## Proteins
Glycerol-3-phosphate dehydrogenase [NAD(+)], cytoplasmic (GPD1, P21695); 1-Acyl-sn-glycerol-3-phosphate acyltransferase epsilon (AGPAT5, Q9NUQ2); Phosphatidate cytidylyltransferase 2 (CDS2, O95674); CDP-diacylglycerol--glycerol-3-phosphate 3-phosphatidyltransferase, mitochondrial (PGS1, Q32NB8); Phosphatidylglycerophosphatase and protein-tyrosine phosphatase 1 (PTPMT1, Q8WUK0); Cardiolipin synthase (CRLS1, Q9UJA2); Glycerol-3-phosphate acyltransferase

## Genes in the diagram
GPAM

## Metabolites
Coenzyme A; Cytidine monophosphate; Cytidine triphosphate; Dihydroxyacetone phosphate; Glycerol 3-phosphate; Hydrogen Ion; LysoPA(18:4(6Z,9Z,12Z,15Z)/0:0); NAD; NADH; PA(18:4(6Z,9Z,12Z,15Z)/18:4(6Z,9Z,12Z,15Z)); PG(16:0/16:0); Phosphate; Pyrophosphate; Stearidonoyl-CoA; Water

## References
PMID 16678169, PMID 21173190, PMID 22409430, PMID 18238778, PMID 16460752, PMID 24549054, PMID 7772607, PMID 14702039, PMID 17974005